One subsystem of Gut microbiome atlas model msp_0221, a genome-scale metabolic model of Acidaminococcus intestini (metagenomic species pangenome msp_0221): 9 reactions.
The model file names no subsystems; reactions are grouped by the subsystem or pathway that their identifiers have in BiGG, VMH, KEGG or MetaCyc, so a group may be only a fragment of its pathway.

1. GTP 7,8-8,9-dihydrolase (pyrophosphate-forming), EC 3.5.4.25
   3 H2O + GTP => PPi + Formate + H+ + 2,5-Diamino-6-(5'-phosphoribosylamino)-4-pyrimidineone  (cytosol)

2. 2,5-Diamino-6-hydroxy-4-(5-phosphoribosylamino)-pyrimidine, EC 3.5.4.26
   H2O + H+ + 2,5-Diamino-6-(5'-phosphoribosylamino)-4-pyrimidineone => NH3 + 5-Amino-6--5-phosphoribosylaminouracil  (cytosol)

3. 5-amino-6-(5-phosphoribitylamino)uracil:NADP+ 1'-oxidoreductase, EC 1.1.1.193
   NADPH + H+ + 5-Amino-6--5-phosphoribosylaminouracil => NADP + 5-Amino-6--5-phosphoribitylaminouracil  (cytosol)

4. pyrimidine phosphatase, EC 3.1.3.-
   H2O + 5-Amino-6--5-phosphoribitylaminouracil => Phosphate + H+ + 4--1-D-Ribitylamino-5-aminouracil  (cytosol)

5. 6,7-Dimethyl-8-(1-D-ribityl)lumazine:6,7-dimethyl-8-(1-D-ribityl), EC 2.5.1.9
   4--1-D-Ribitylamino-5-aminouracil + 3-4-dihydroxy-2-butanone4-phosphate <=> 2 H2O + Phosphate + H+ + 6-7-Dimethyl-8--1-D-ribityllumazine  (cytosol)

6. 6,7-Dimethyl-8-(1-D-ribityl)lumazine:6,7-dimethyl-8-(1-D-ribityl), EC 2.5.1.9
   2 6-7-Dimethyl-8--1-D-ribityllumazine => Riboflavin + 4--1-D-Ribitylamino-5-aminouracil  (cytosol)

7. ATP:riboflavin 5'-phosphotransferase, EC 2.7.1.26
   ATP + Riboflavin => ADP + FMN  (cytosol)

8. ATP:FMN adenylyltransferase, EC 2.7.7.2
   ATP + FMN => PPi + FAD  (cytosol)

9. 3,4-Dihydroxy-2-butanone 4-phosphate synthase, EC 4.1.99.12
   D-Ribulose5-phosphate => Formate + H+ + 3-4-dihydroxy-2-butanone4-phosphate  (cytosol)

Subsystem: Riboflavin metabolism